TETRAHYDROBIOPTERIN METABOLISM in an organism or community that the file does not name
Subsystem of HepatoNet_core (MatheusAmorim7/PhysiCellHepatocito), a genome-scale metabolic model of an organism or community that the file does not name. It holds 3 reactions.
The model file names no subsystems; reactions are grouped by the subsystem or pathway that their identifiers have in BiGG, VMH, KEGG or MetaCyc, so a group may be only a fragment of its pathway.

- GTP + H2O <-> Formamidopyrimidine_nleoside_triphosphate in the cytosol. GTP 7,8-8,9-dihydrolase Folate biosynthesis EC:3.5.4.16, no gene assigned.
- Tetrahydrobiopterin + Tryptophan + O2 <-> 5-Hydroxy-L-tryptophan_c + Dihydrobiopterin + H2O in the cytosol. L-Tryptophan, Tetrahydrobiopterin:Oxygen Oxidoreductase (5-Hydroxylating), no gene assigned.
- 6-[(1S,2R)-1,2-Dihydroxy-3-triphosphooxypropyl]-7,8-dihydropterin_c + H2O <-> 2,5-Diamino-6-(5-triphosphoryl-3,4-trihydroxy-2-oxopentyl)- amino-4-oxopyrimidine c in the cytosol. 2-Amino-4-hydroxy-6-(erythro-1,2,3-trihydroxypropyl) dihydropteridine triphosphate 7,8-8,9-dihydrolase Folate biosynthesis EC:3.5.4.16, no gene assigned.